Cardiolipin Biosynthesis CL(18:4(6Z,9Z,12Z,15Z)/18:1(9Z)/18:4(6Z,9Z,12Z,15Z)/16:0) (SMP0219715)

Organism: Homo sapiens
Category: Metabolite Pathway / Metabolic

Summary:
Cardiolipin (CL) is an important component of the inner mitochondrial membrane where it constitutes about 20% of the total lipid composition. It is essential for the optimal function of numerous enzymes that are involved in mitochondrial energy metabolism (Wikipedia). Cardiolipin biosynthesis occurs mainly in the mitochondria, but there also exists an alternative synthesis route for CDP-diacylglycerol that takes place in the endoplasmic reticulum. This second route may supplement this pathway. All membrane-localized enzymes are coloured dark green in the image. First, dihydroxyacetone phosphate (or glycerone phosphate) from glycolysis is used by the cytosolic enzyme glycerol-3-phosphate dehydrogenase [NAD(+)] to synthesize sn-glycerol 3-phosphate. Second, the mitochondrial outer membrane enzyme glycerol-3-phosphate acyltransferase esterifies an acyl-group to the sn-1 position of sn-glycerol 3-phosphate to form 1-acyl-sn-glycerol 3-phosphate (lysophosphatidic acid or LPA). Third, the enzyme 1-acyl-sn-glycerol-3-phosphate acyltransferase converts LPA into phosphatidic acid (PA or 1,2-diacyl-sn-glycerol 3-phosphate) by esterifying an acyl-group to the sn-2 position of the glycerol backbone. PA is then transferred to the inner mitochondrial membrane to continue cardiolipin synthesis. Fourth, magnesium-dependent phosphatidate cytidylyltransferase catalyzes the conversion of PA into CDP-diacylglycerol. Fifth, CDP-diacylglycerol--glycerol-3-phosphate 3-phosphatidyltransferase synthesizes phosphatidylglycerophosphate (PGP). Sixth, phosphatidylglycerophosphatase and protein-tyrosine phosphatase dephosphorylates PGP to form phosphatidylglycerol (PG). Last, cardiolipin synthase catalyzes the synthesis of cardiolipin by transferring a phosphatidyl group from a second CDP-diacylglycerol to PG. It requires a divalent metal cation cofactor.

Proteins:
Glycerol-3-phosphate dehydrogenase [NAD(+)], cytoplasmic (GPD1, P21695); 1-Acyl-sn-glycerol-3-phosphate acyltransferase epsilon (AGPAT5, Q9NUQ2); Phosphatidate cytidylyltransferase 2 (CDS2, O95674); CDP-diacylglycerol--glycerol-3-phosphate 3-phosphatidyltransferase, mitochondrial (PGS1, Q32NB8); Phosphatidylglycerophosphatase and protein-tyrosine phosphatase 1 (PTPMT1, Q8WUK0); Cardiolipin synthase (CRLS1, Q9UJA2); Glycerol-3-phosphate acyltransferase

Genes in the diagram:
GPAM

Metabolites:
Coenzyme A; Cytidine monophosphate; Cytidine triphosphate; Dihydroxyacetone phosphate; Glycerol 3-phosphate; Hydrogen Ion; LysoPA(18:4(6Z,9Z,12Z,15Z)/0:0); NAD; NADH; Oleoyl-CoA; PA(18:4(6Z,9Z,12Z,15Z)/18:1(9Z)); PG(16:0/16:0); Phosphate; Pyrophosphate; Stearidonoyl-CoA; Water

Reactions among these elements:
1. Dihydroxyacetone phosphate + NADH => Glycerol 3-phosphate + NAD; enzyme: Glycerol-3-phosphate dehydrogenase [NAD(+)], cytoplasmic (GPD1)
2. Stearidonoyl-CoA + Glycerol 3-phosphate => Coenzyme A + LysoPA(18:4(6Z,9Z,12Z,15Z)/0:0); enzyme: Glycerol-3-phosphate acyltransferase (GPAM)

References:
PMID 16678169, PMID 21173190, PMID 22409430, PMID 16460752, PMID 24549054, PMID 7772607, PMID 14702039, PMID 17974005